A KEGG organism pathway
Organism: Tarenaya hassleriana (spider flower) (Eukaryotes > Plants > Eudicots > Caper family) (part 1 of 13)
The steps and any description are KEGG's general ones. This genome's genes are matched to them by orthology.

[Reaction sequence 1]
1. Acetyl-[acyl-carrier protein] + Malonyl-[acyl-carrier protein] <=> Acetoacetyl-[acp]. Acetyl-[acyl-carrier protein] + Malonyl-[acyl-carrier protein] <=> Acetoacetyl-[acp] + CO2 + Acyl-carrier protein (R04355, EC 2.3.1.179). Catalysed by 3-oxoacyl-[acyl-carrier-protein] synthase II: 104806123, 104808867, 104809050, 104812849, 104813853, 104824520.
2. Acetoacetyl-[acp] <=> (3R)-3-Hydroxybutanoyl-[acyl-carrier protein]. (3R)-3-Hydroxybutanoyl-[acyl-carrier protein] + NADP+ <=> Acetoacetyl-[acp] + NADPH + H+ (R04533, EC 1.1.1.100). Catalysed by 3-oxoacyl-[acyl-carrier protein] reductase: 104805760, 104807673, 104807894, 104827269.
3. (3R)-3-Hydroxybutanoyl-[acyl-carrier protein] <=> But-2-enoyl-[acyl-carrier protein]. (3R)-3-Hydroxybutanoyl-[acyl-carrier protein] <=> But-2-enoyl-[acyl-carrier protein] + H2O (R04428, EC 4.2.1.59). Catalysed by 3-hydroxyacyl-[acyl-carrier-protein] dehydratase: 104799058, 104801700, 104818493, 104824866.
4. But-2-enoyl-[acyl-carrier protein] <=> Butyryl-[acp]. Butyryl-[acp] + NAD+ <=> But-2-enoyl-[acyl-carrier protein] + NADH + H+ (R04429, EC 1.3.1.9). Catalysed by enoyl-[acyl-carrier protein] reductase I: 104815336, 104826592. Alternatively: Butyryl-[acp] + NADP+ <=> But-2-enoyl-[acyl-carrier protein] + NADPH + H+ (R04430, EC 1.3.1.10, 1.3.1.-). Catalysed by enoyl-[acyl-carrier protein] reductase I: 104815336, 104826592; mitochondrial enoyl-[acyl-carrier protein] reductase / trans-2-enoyl-CoA reductase: 104799476.
5. Butyryl-[acp] + Malonyl-[acyl-carrier protein] <=> 3-Oxohexanoyl-[acp]. Butyryl-[acp] + Malonyl-[acyl-carrier protein] <=> 3-Oxohexanoyl-[acp] + CO2 + Acyl-carrier protein (R04952, EC 2.3.1.179). Catalysed by 3-oxoacyl-[acyl-carrier-protein] synthase II: 104806123, 104808867, 104809050, 104812849, 104813853, 104824520.
6. 3-Oxohexanoyl-[acp] <=> (3R)-3-Hydroxyhexanoyl-[acyl-carrier protein]. (3R)-3-Hydroxyhexanoyl-[acyl-carrier protein] + NADP+ <=> 3-Oxohexanoyl-[acp] + NADPH + H+ (R04953, EC 1.1.1.100). Catalysed by 3-oxoacyl-[acyl-carrier protein] reductase: 104805760, 104807673, 104807894, 104827269.
7. (3R)-3-Hydroxyhexanoyl-[acyl-carrier protein] <=> trans-Hex-2-enoyl-[acp]. (3R)-3-Hydroxyhexanoyl-[acyl-carrier protein] <=> trans-Hex-2-enoyl-[acp] + H2O (R04954, EC 4.2.1.59). Catalysed by 3-hydroxyacyl-[acyl-carrier-protein] dehydratase: 104799058, 104801700, 104818493, 104824866.
8. trans-Hex-2-enoyl-[acp] <=> Hexanoyl-[acp]. Hexanoyl-[acp] + NAD+ <=> trans-Hex-2-enoyl-[acp] + NADH + H+ (R04955, EC 1.3.1.9). Catalysed by enoyl-[acyl-carrier protein] reductase I: 104815336, 104826592. Alternatively: Hexanoyl-[acp] + NADP+ <=> trans-Hex-2-enoyl-[acp] + NADPH + H+ (R04956, EC 1.3.1.10, 1.3.1.-). Catalysed by enoyl-[acyl-carrier protein] reductase I: 104815336, 104826592; mitochondrial enoyl-[acyl-carrier protein] reductase / trans-2-enoyl-CoA reductase: 104799476.
9. Hexanoyl-[acp] + Malonyl-[acyl-carrier protein] <=> 3-Oxooctanoyl-[acp]. Hexanoyl-[acp] + Malonyl-[acyl-carrier protein] <=> 3-Oxooctanoyl-[acp] + CO2 + Acyl-carrier protein (R04957, EC 2.3.1.179). Catalysed by 3-oxoacyl-[acyl-carrier-protein] synthase II: 104806123, 104808867, 104809050, 104812849, 104813853, 104824520.
10. 3-Oxooctanoyl-[acp] <=> (3R)-3-Hydroxyoctanoyl-[acyl-carrier protein]. (3R)-3-Hydroxyoctanoyl-[acyl-carrier protein] + NADP+ <=> 3-Oxooctanoyl-[acp] + NADPH + H+ (R04536, EC 1.1.1.100). Catalysed by 3-oxoacyl-[acyl-carrier protein] reductase: 104805760, 104807673, 104807894, 104827269.
11. (3R)-3-Hydroxyoctanoyl-[acyl-carrier protein] <=> trans-Oct-2-enoyl-[acp]. (3R)-3-Hydroxyoctanoyl-[acyl-carrier protein] <=> trans-Oct-2-enoyl-[acp] + H2O (R04537, EC 4.2.1.59). Catalysed by 3-hydroxyacyl-[acyl-carrier-protein] dehydratase: 104799058, 104801700, 104818493, 104824866.
12. trans-Oct-2-enoyl-[acp] <=> Octanoyl-[acp]. Octanoyl-[acp] + NAD+ <=> trans-Oct-2-enoyl-[acp] + NADH + H+ (R04958, EC 1.3.1.9). Catalysed by enoyl-[acyl-carrier protein] reductase I: 104815336, 104826592. Alternatively: Octanoyl-[acp] + NADP+ <=> trans-Oct-2-enoyl-[acp] + NADPH + H+ (R04959, EC 1.3.1.10, 1.3.1.-). Catalysed by enoyl-[acyl-carrier protein] reductase I: 104815336, 104826592; mitochondrial enoyl-[acyl-carrier protein] reductase / trans-2-enoyl-CoA reductase: 104799476.
13. Octanoyl-[acp] + Malonyl-[acyl-carrier protein] <=> 3-Oxodecanoyl-[acp]. Octanoyl-[acp] + Malonyl-[acyl-carrier protein] <=> 3-Oxodecanoyl-[acp] + CO2 + Acyl-carrier protein (R04960, EC 2.3.1.179). Catalysed by 3-oxoacyl-[acyl-carrier-protein] synthase II: 104806123, 104808867, 104809050, 104812849, 104813853, 104824520.
14. 3-Oxodecanoyl-[acp] <=> (3R)-3-Hydroxydecanoyl-[acyl-carrier protein]. (3R)-3-Hydroxydecanoyl-[acyl-carrier protein] + NADP+ <=> 3-Oxodecanoyl-[acp] + NADPH (R04534, EC 1.1.1.100). Catalysed by 3-oxoacyl-[acyl-carrier protein] reductase: 104805760, 104807673, 104807894, 104827269.
15. (3R)-3-Hydroxydecanoyl-[acyl-carrier protein] <=> trans-Dec-2-enoyl-[acp]. (3R)-3-Hydroxydecanoyl-[acyl-carrier protein] <=> trans-Dec-2-enoyl-[acp] + H2O (R04535, EC 4.2.1.59). Catalysed by 3-hydroxyacyl-[acyl-carrier-protein] dehydratase: 104799058, 104801700, 104818493, 104824866.
16. trans-Dec-2-enoyl-[acp] <=> Decanoyl-[acp]. Decanoyl-[acp] + NAD+ <=> trans-Dec-2-enoyl-[acp] + NADH + H+ (R04961, EC 1.3.1.9). Catalysed by enoyl-[acyl-carrier protein] reductase I: 104815336, 104826592. Alternatively: Decanoyl-[acp] + NADP+ <=> trans-Dec-2-enoyl-[acp] + NADPH + H+ (R04962, EC 1.3.1.10, 1.3.1.-). Catalysed by enoyl-[acyl-carrier protein] reductase I: 104815336, 104826592; mitochondrial enoyl-[acyl-carrier protein] reductase / trans-2-enoyl-CoA reductase: 104799476.
17. Decanoyl-[acp] + Malonyl-[acyl-carrier protein] <=> 3-Oxododecanoyl-[acp]. Decanoyl-[acp] + Malonyl-[acyl-carrier protein] <=> 3-Oxododecanoyl-[acp] + CO2 + Acyl-carrier protein (R04963, EC 2.3.1.179). Catalysed by 3-oxoacyl-[acyl-carrier-protein] synthase II: 104806123, 104808867, 104809050, 104812849, 104813853, 104824520.
18. 3-Oxododecanoyl-[acp] <=> (3R)-3-Hydroxydodecanoyl-[acyl-carrier protein]. (3R)-3-Hydroxydodecanoyl-[acyl-carrier protein] + NADP+ <=> 3-Oxododecanoyl-[acp] + NADPH + H+ (R04964, EC 1.1.1.100). Catalysed by 3-oxoacyl-[acyl-carrier protein] reductase: 104805760, 104807673, 104807894, 104827269.
19. (3R)-3-Hydroxydodecanoyl-[acyl-carrier protein] <=> trans-Dodec-2-enoyl-[acp]. (3R)-3-Hydroxydodecanoyl-[acyl-carrier protein] <=> trans-Dodec-2-enoyl-[acp] + H2O (R04965, EC 4.2.1.59). Catalysed by 3-hydroxyacyl-[acyl-carrier-protein] dehydratase: 104799058, 104801700, 104818493, 104824866.
20. trans-Dodec-2-enoyl-[acp] <=> Dodecanoyl-[acyl-carrier protein]. Dodecanoyl-[acyl-carrier protein] + NAD+ <=> trans-Dodec-2-enoyl-[acp] + NADH + H+ (R04724, EC 1.3.1.9). Catalysed by enoyl-[acyl-carrier protein] reductase I: 104815336, 104826592. Alternatively: Dodecanoyl-[acyl-carrier protein] + NADP+ <=> trans-Dodec-2-enoyl-[acp] + NADPH + H+ (R04725, EC 1.3.1.10, 1.3.1.-). Catalysed by enoyl-[acyl-carrier protein] reductase I: 104815336, 104826592; mitochondrial enoyl-[acyl-carrier protein] reductase / trans-2-enoyl-CoA reductase: 104799476.
21. Dodecanoyl-[acyl-carrier protein] + Malonyl-[acyl-carrier protein] <=> 3-Oxotetradecanoyl-[acp]. Dodecanoyl-[acyl-carrier protein] + Malonyl-[acyl-carrier protein] <=> 3-Oxotetradecanoyl-[acp] + CO2 + Acyl-carrier protein (R04726, EC 2.3.1.179). Catalysed by 3-oxoacyl-[acyl-carrier-protein] synthase II: 104806123, 104808867, 104809050, 104812849, 104813853, 104824520.
22. 3-Oxotetradecanoyl-[acp] <=> (3R)-3-Hydroxytetradecanoyl-[acyl-carrier protein]. (3R)-3-Hydroxytetradecanoyl-[acyl-carrier protein] + NADP+ <=> 3-Oxotetradecanoyl-[acp] + NADPH + H+ (R04566, EC 1.1.1.100). Catalysed by 3-oxoacyl-[acyl-carrier protein] reductase: 104805760, 104807673, 104807894, 104827269.
23. (3R)-3-Hydroxytetradecanoyl-[acyl-carrier protein] <=> trans-Tetradec-2-enoyl-[acp]. (3R)-3-Hydroxytetradecanoyl-[acyl-carrier protein] <=> trans-Tetradec-2-enoyl-[acp] + H2O (R04568, EC 4.2.1.59). Catalysed by 3-hydroxyacyl-[acyl-carrier-protein] dehydratase: 104799058, 104801700, 104818493, 104824866.
24. trans-Tetradec-2-enoyl-[acp] <=> Tetradecanoyl-[acp]. Tetradecanoyl-[acp] + NAD+ <=> trans-Tetradec-2-enoyl-[acp] + NADH + H+ (R04966, EC 1.3.1.9). Catalysed by enoyl-[acyl-carrier protein] reductase I: 104815336, 104826592. Alternatively: Tetradecanoyl-[acp] + NADP+ <=> trans-Tetradec-2-enoyl-[acp] + NADPH + H+ (R04967, EC 1.3.1.10, 1.3.1.-). Catalysed by enoyl-[acyl-carrier protein] reductase I: 104815336, 104826592; mitochondrial enoyl-[acyl-carrier protein] reductase / trans-2-enoyl-CoA reductase: 104799476.
25. Tetradecanoyl-[acp] + Malonyl-[acyl-carrier protein] <=> 3-Oxohexadecanoyl-[acp]. Tetradecanoyl-[acp] + Malonyl-[acyl-carrier protein] <=> 3-Oxohexadecanoyl-[acp] + CO2 + Acyl-carrier protein (R04968, EC 2.3.1.179). Catalysed by 3-oxoacyl-[acyl-carrier-protein] synthase II: 104806123, 104808867, 104809050, 104812849, 104813853, 104824520.
26. 3-Oxohexadecanoyl-[acp] <=> (3R)-3-Hydroxypalmitoyl-[acyl-carrier protein]. (3R)-3-Hydroxypalmitoyl-[acyl-carrier protein] + NADP+ <=> 3-Oxohexadecanoyl-[acp] + NADPH + H+ (R04543, EC 1.1.1.100). Catalysed by 3-oxoacyl-[acyl-carrier protein] reductase: 104805760, 104807673, 104807894, 104827269.
27. (3R)-3-Hydroxypalmitoyl-[acyl-carrier protein] <=> trans-Hexadec-2-enoyl-[acp]. (3R)-3-Hydroxypalmitoyl-[acyl-carrier protein] <=> trans-Hexadec-2-enoyl-[acp] + H2O (R04544, EC 4.2.1.59). Catalysed by 3-hydroxyacyl-[acyl-carrier-protein] dehydratase: 104799058, 104801700, 104818493, 104824866.
28. trans-Hexadec-2-enoyl-[acp] <=> Hexadecanoyl-[acp]. Hexadecanoyl-[acp] + NAD+ <=> trans-Hexadec-2-enoyl-[acp] + NADH + H+ (R04969, EC 1.3.1.9). Catalysed by enoyl-[acyl-carrier protein] reductase I: 104815336, 104826592. Alternatively: Hexadecanoyl-[acp] + NADP+ <=> trans-Hexadec-2-enoyl-[acp] + NADPH + H+ (R04970, EC 1.3.1.10, 1.3.1.-). Catalysed by enoyl-[acyl-carrier protein] reductase I: 104815336, 104826592; mitochondrial enoyl-[acyl-carrier protein] reductase / trans-2-enoyl-CoA reductase: 104799476.

[Reaction sequence 2]
1. Palmitoyl-CoA <=> trans-Hexadec-2-enoyl-CoA. Palmitoyl-CoA + FAD <=> trans-Hexadec-2-enoyl-CoA + FADH2 (R01279, EC 1.3.3.6, 1.3.8.7). Catalysed by acyl-CoA oxidase: 104799116, 104800850, 104805957, 104806669, 104812770, 104814467, 104815504; acyl-CoA dehydrogenase: 104802695.
2. trans-Hexadec-2-enoyl-CoA <=> (S)-3-Hydroxyhexadecanoyl-CoA. (S)-3-Hydroxyhexadecanoyl-CoA <=> trans-Hexadec-2-enoyl-CoA + H2O (R04738, EC 4.2.1.17). Catalysed by enoyl-CoA hydratase: 104821796; enoyl-CoA hydratase/3-hydroxyacyl-CoA dehydrogenase: 104802693, 104814713, 104818910.
3. (S)-3-Hydroxyhexadecanoyl-CoA <=> 3-Oxopalmitoyl-CoA. (S)-3-Hydroxyhexadecanoyl-CoA + NAD+ <=> 3-Oxopalmitoyl-CoA + NADH + H+ (R04737, EC 1.1.1.211, 1.1.1.35). Catalysed by enoyl-CoA hydratase/3-hydroxyacyl-CoA dehydrogenase: 104802693, 104814713, 104818910.
4. 3-Oxopalmitoyl-CoA <=> Tetradecanoyl-CoA + Acetyl-CoA. Tetradecanoyl-CoA + Acetyl-CoA <=> CoA + 3-Oxopalmitoyl-CoA (R03991, EC 2.3.1.16). Catalysed by acetyl-CoA acyltransferase 1: 104801047, 104818944, 104826110.
5. Tetradecanoyl-CoA <=> trans-Tetradec-2-enoyl-CoA. Tetradecanoyl-CoA + FAD <=> trans-Tetradec-2-enoyl-CoA + FADH2 (R03990, EC 1.3.3.6, 1.3.8.7). Catalysed by acyl-CoA oxidase: 104799116, 104800850, 104805957, 104806669, 104812770, 104814467, 104815504; acyl-CoA dehydrogenase: 104802695.
6. trans-Tetradec-2-enoyl-CoA <=> (S)-3-Hydroxytetradecanoyl-CoA. (S)-3-Hydroxytetradecanoyl-CoA <=> trans-Tetradec-2-enoyl-CoA + H2O (R04740, EC 4.2.1.17). Catalysed by enoyl-CoA hydratase: 104821796; enoyl-CoA hydratase/3-hydroxyacyl-CoA dehydrogenase: 104802693, 104814713, 104818910.
7. (S)-3-Hydroxytetradecanoyl-CoA <=> 3-Oxotetradecanoyl-CoA. (S)-3-Hydroxytetradecanoyl-CoA + NAD+ <=> 3-Oxotetradecanoyl-CoA + NADH (R04739, EC 1.1.1.211, 1.1.1.35). Catalysed by enoyl-CoA hydratase/3-hydroxyacyl-CoA dehydrogenase: 104802693, 104814713, 104818910.
8. 3-Oxotetradecanoyl-CoA <=> Lauroyl-CoA + Acetyl-CoA. Lauroyl-CoA + Acetyl-CoA <=> CoA + 3-Oxotetradecanoyl-CoA (R03858, EC 2.3.1.16). Catalysed by acetyl-CoA acyltransferase 1: 104801047, 104818944, 104826110.
9. Lauroyl-CoA <=> 2-trans-Dodecenoyl-CoA. Lauroyl-CoA + FAD <=> 2-trans-Dodecenoyl-CoA + FADH2 (R03857, EC 1.3.3.6, 1.3.8.7). Catalysed by acyl-CoA oxidase: 104799116, 104800850, 104805957, 104806669, 104812770, 104814467, 104815504; acyl-CoA dehydrogenase: 104802695.
10. 2-trans-Dodecenoyl-CoA <=> (S)-3-Hydroxydodecanoyl-CoA. (S)-3-Hydroxydodecanoyl-CoA <=> 2-trans-Dodecenoyl-CoA + H2O (R04170, EC 4.2.1.17). Catalysed by enoyl-CoA hydratase: 104821796; enoyl-CoA hydratase/3-hydroxyacyl-CoA dehydrogenase: 104802693, 104814713, 104818910.
11. (S)-3-Hydroxydodecanoyl-CoA <=> 3-Oxododecanoyl-CoA. (S)-3-Hydroxydodecanoyl-CoA + NAD+ <=> 3-Oxododecanoyl-CoA + NADH + H+ (R04741, EC 1.1.1.211, 1.1.1.35). Catalysed by enoyl-CoA hydratase/3-hydroxyacyl-CoA dehydrogenase: 104802693, 104814713, 104818910.
12. 3-Oxododecanoyl-CoA <=> Decanoyl-CoA + Acetyl-CoA. Decanoyl-CoA + Acetyl-CoA <=> CoA + 3-Oxododecanoyl-CoA (R04742, EC 2.3.1.16). Catalysed by acetyl-CoA acyltransferase 1: 104801047, 104818944, 104826110.
13. Decanoyl-CoA <=> trans-Dec-2-enoyl-CoA. Decanoyl-CoA + FAD <=> trans-Dec-2-enoyl-CoA + FADH2 (R04754, EC 1.3.3.6, 1.3.8.7). Catalysed by acyl-CoA oxidase: 104799116, 104800850, 104805957, 104806669, 104812770, 104814467, 104815504; acyl-CoA dehydrogenase: 104802695.
14. trans-Dec-2-enoyl-CoA <=> (S)-Hydroxydecanoyl-CoA. (S)-Hydroxydecanoyl-CoA <=> trans-Dec-2-enoyl-CoA + H2O (R04744, EC 4.2.1.17). Catalysed by enoyl-CoA hydratase: 104821796; enoyl-CoA hydratase/3-hydroxyacyl-CoA dehydrogenase: 104802693, 104814713, 104818910.
15. (S)-Hydroxydecanoyl-CoA <=> 3-Oxodecanoyl-CoA. (S)-Hydroxydecanoyl-CoA + NAD+ <=> 3-Oxodecanoyl-CoA + NADH + H+ (R04743, EC 1.1.1.211, 1.1.1.35). Catalysed by enoyl-CoA hydratase/3-hydroxyacyl-CoA dehydrogenase: 104802693, 104814713, 104818910.
16. 3-Oxodecanoyl-CoA <=> Octanoyl-CoA + Acetyl-CoA. Octanoyl-CoA + Acetyl-CoA <=> CoA + 3-Oxodecanoyl-CoA (R03778, EC 2.3.1.16). Catalysed by acetyl-CoA acyltransferase 1: 104801047, 104818944, 104826110.
17. Octanoyl-CoA <=> trans-Oct-2-enoyl-CoA. Octanoyl-CoA + FAD <=> trans-Oct-2-enoyl-CoA + FADH2 (R03777, EC 1.3.3.6, 1.3.8.7). Catalysed by acyl-CoA oxidase: 104799116, 104800850, 104805957, 104806669, 104812770, 104814467, 104815504; acyl-CoA dehydrogenase: 104802695.
18. trans-Oct-2-enoyl-CoA <=> (S)-3-Hydroxyoctanoyl-CoA. (S)-3-Hydroxyoctanoyl-CoA <=> trans-Oct-2-enoyl-CoA + H2O (R04746, EC 4.2.1.17). Catalysed by enoyl-CoA hydratase: 104821796; enoyl-CoA hydratase/3-hydroxyacyl-CoA dehydrogenase: 104802693, 104814713, 104818910.
19. (S)-3-Hydroxyoctanoyl-CoA <=> 3-Oxooctanoyl-CoA. (S)-3-Hydroxyoctanoyl-CoA + NAD+ <=> 3-Oxooctanoyl-CoA + NADH + H+ (R04745, EC 1.1.1.211, 1.1.1.35). Catalysed by enoyl-CoA hydratase/3-hydroxyacyl-CoA dehydrogenase: 104802693, 104814713, 104818910.
20. 3-Oxooctanoyl-CoA <=> Hexanoyl-CoA + Acetyl-CoA. Hexanoyl-CoA + Acetyl-CoA <=> CoA + 3-Oxooctanoyl-CoA (R04747, EC 2.3.1.16). Catalysed by acetyl-CoA acyltransferase 1: 104801047, 104818944, 104826110.
21. Hexanoyl-CoA <=> trans-Hex-2-enoyl-CoA. Hexanoyl-CoA + FAD <=> trans-Hex-2-enoyl-CoA + FADH2 (R04751, EC 1.3.3.6, 1.3.8.7). Catalysed by acyl-CoA oxidase: 104799116, 104800850, 104805957, 104806669, 104812770, 104814467, 104815504; acyl-CoA dehydrogenase: 104802695.
22. trans-Hex-2-enoyl-CoA <=> (S)-Hydroxyhexanoyl-CoA. (S)-Hydroxyhexanoyl-CoA <=> trans-Hex-2-enoyl-CoA + H2O (R04749, EC 4.2.1.17). Catalysed by enoyl-CoA hydratase: 104821796; enoyl-CoA hydratase/3-hydroxyacyl-CoA dehydrogenase: 104802693, 104814713, 104818910.
23. (S)-Hydroxyhexanoyl-CoA <=> 3-Oxohexanoyl-CoA. (S)-Hydroxyhexanoyl-CoA + NAD+ <=> 3-Oxohexanoyl-CoA + NADH + H+ (R04748, EC 1.1.1.211, 1.1.1.35). Catalysed by enoyl-CoA hydratase/3-hydroxyacyl-CoA dehydrogenase: 104802693, 104814713, 104818910.
24. 3-Oxohexanoyl-CoA <=> Butanoyl-CoA + Acetyl-CoA. Acetyl-CoA + Butanoyl-CoA <=> CoA + 3-Oxohexanoyl-CoA (R01177, EC 2.3.1.16, 2.3.1.9). Catalysed by acetyl-CoA C-acetyltransferase: 104812791, 104819035; acetyl-CoA acyltransferase 1: 104801047, 104818944, 104826110.
25. Butanoyl-CoA <=> Crotonoyl-CoA. Butanoyl-CoA + FAD <=> FADH2 + Crotonoyl-CoA (R01175, EC 1.3.3.6, 1.3.8.7). Catalysed by acyl-CoA oxidase: 104799116, 104800850, 104805957, 104806669, 104812770, 104814467, 104815504; acyl-CoA dehydrogenase: 104802695.
26. Crotonoyl-CoA <=> (S)-3-Hydroxybutanoyl-CoA. (S)-3-Hydroxybutanoyl-CoA <=> Crotonoyl-CoA + H2O (R03026, EC 4.2.1.17). Catalysed by enoyl-CoA hydratase: 104821796; enoyl-CoA hydratase/3-hydroxyacyl-CoA dehydrogenase: 104802693, 104814713, 104818910.
27. (S)-3-Hydroxybutanoyl-CoA <=> Acetoacetyl-CoA. (S)-3-Hydroxybutanoyl-CoA + NAD+ <=> Acetoacetyl-CoA + NADH + H+ (R01975, EC 1.1.1.35). Catalysed by enoyl-CoA hydratase/3-hydroxyacyl-CoA dehydrogenase: 104802693, 104814713, 104818910.
28. Acetoacetyl-CoA <=> Acetyl-CoA. 2 Acetyl-CoA <=> CoA + Acetoacetyl-CoA (R00238, EC 2.3.1.16, 2.3.1.9). Catalysed by acetyl-CoA C-acetyltransferase: 104812791, 104819035; acetyl-CoA acyltransferase 1: 104801047, 104818944, 104826110.

[Reaction sequence 3 (genes listed for only part of it)]
1. (S)-2,3-Epoxysqualene <=> Cycloartenol (R03200, EC 5.4.99.8). Catalysed by cycloartenol synthase: 104815309.
2. Cycloartenol <=> 24-Methylidenecycloartanol. Cycloartenol + S-Adenosyl-L-methionine <=> 24-Methylidenecycloartanol + S-Adenosyl-L-homocysteine (R07481, EC 2.1.1.41). Catalysed by sterol 24-C-methyltransferase: 104809850, 104819084, 104819086, 104819087.
3. 24-Methylidenecycloartanol <=> 3beta-Hydroxy-4beta,14alpha-dimethyl-9beta,19-cyclo-5alpha-ergost-24(24(1))-en-4alpha-carboxylate. 24-Methylidenecycloartanol + 6 Ferrocytochrome b5 + 3 Oxygen + 6 H+ <=> 3beta-Hydroxy-4beta,14alpha-dimethyl-9beta,19-cyclo-5alpha-ergost-24(24(1))-en-4alpha-carboxylate + 6 Ferricytochrome b5 + 4 H2O (R12377, EC 1.14.18.10). Catalysed by plant 4,4-dimethylsterol C-4alpha-methyl-monooxygenase: 104813000, 104813925.
4. 3beta-Hydroxy-4beta,14alpha-dimethyl-9beta,19-cyclo-5alpha-ergost-24(24(1))-en-4alpha-carboxylate <=> Cycloeucalenone. 3beta-Hydroxy-4beta,14alpha-dimethyl-9beta,19-cyclo-5alpha-ergost-24(24(1))-en-4alpha-carboxylate + NAD+ <=> Cycloeucalenone + NADH + CO2 + H+ (R12371, EC 1.1.1.418). Catalysed by plant 3beta-hydroxysteroid-4alpha-carboxylate 3-dehydrogenase: 104802316, 104803571, 104804450, 104819910, 104819911.
5. Cycloeucalenone <=> Cycloeucalenol. Reaction R12399. No gene is listed for this step.
6. Cycloeucalenol <=> Obtusifoliol (R03775, EC 5.5.1.9). Catalysed by cycloeucalenol cycloisomerase: 104803145.
7. Obtusifoliol <=> 4alpha-Methyl-5alpha-ergosta-8,14,24(28)-trien-3beta-ol. Obtusifoliol + 3 [Reduced NADPH---hemoprotein reductase] + 3 Oxygen <=> 4alpha-Methyl-5alpha-ergosta-8,14,24(28)-trien-3beta-ol + Formate + 3 [Oxidized NADPH---hemoprotein reductase] + 4 H2O (R05731, EC 1.14.14.154). Catalysed by sterol 14alpha-demethylase: 104807262.
8. 4alpha-Methyl-5alpha-ergosta-8,14,24(28)-trien-3beta-ol <=> 4alpha-Methylfecosterol. 4alpha-Methyl-5alpha-ergosta-8,14,24(28)-trien-3beta-ol + NADPH + H+ <=> 4alpha-Methylfecosterol + NADP+ (R07483, EC 1.3.1.70). Catalysed by Delta14-sterol reductase: 104805104.
9. 4alpha-Methylfecosterol <=> 24-Methylenelophenol (R07484, EC 5.3.3.5). Catalysed by cholestenol Delta-isomerase: 104807222.
10. 24-Methylenelophenol <=> 24-Ethylidenelophenol. S-Adenosyl-L-methionine + 24-Methylenelophenol <=> S-Adenosyl-L-homocysteine + 24-Ethylidenelophenol (R05776, EC 2.1.1.143). Catalysed by 24-methylenesterol C-methyltransferase: 104809656, 104811446, 104813772.
11. 24-Ethylidenelophenol <=> 4alpha-Carboxy-stigmasta-7,24(24(1))-dien-3beta-ol. 24-Ethylidenelophenol + 6 Ferrocytochrome b5 + 3 Oxygen + 6 H+ <=> 4alpha-Carboxy-stigmasta-7,24(24(1))-dien-3beta-ol + 6 Ferricytochrome b5 + 4 H2O (R12379, EC 1.14.18.11). Catalysed by plant 4alpha-monomethylsterol monooxygenase: 104815774, 104826306.
12. 4alpha-Carboxy-stigmasta-7,24(24(1))-dien-3beta-ol <=> Avenastenone. 4alpha-Carboxy-stigmasta-7,24(24(1))-dien-3beta-ol + NAD+ <=> Avenastenone + NADH + CO2 + H+ (R12376, EC 1.1.1.418). Catalysed by plant 3beta-hydroxysteroid-4alpha-carboxylate 3-dehydrogenase: 104802316, 104803571, 104804450, 104819910, 104819911.
13. Avenastenone <=> Delta7-Avenasterol. Reaction R12401. No gene is listed for this step.
14. Delta7-Avenasterol <=> 5-Dehydroavenasterol. Delta7-Avenasterol + 2 Ferrocytochrome b5 + Oxygen + 2 H+ <=> 5-Dehydroavenasterol + 2 Ferricytochrome b5 + 2 H2O (R07486, EC 1.14.19.20). Catalysed by Delta7-sterol 5-desaturase: 104820939, 104822096, 104827161, 104827162.
15. 5-Dehydroavenasterol <=> Isofucosterol (R07487, EC 1.3.1.21). Catalysed by 7-dehydrocholesterol reductase: 104809047.
16. Isofucosterol <=> beta-Sitosterol. Isofucosterol + NADPH + H+ <=> beta-Sitosterol + NADP+ (R07488, EC 1.3.1.-). Catalysed by Delta24-sterol reductase: 104804923, 104815230.
17. From the product of step 9: 24-Methylenelophenol <=> 3beta-Hydroxyergosta-7,24(24(1))-dien-4alpha-carboxylate. 24-Methylenelophenol + 6 Ferrocytochrome b5 + 3 Oxygen + 6 H+ <=> 3beta-Hydroxyergosta-7,24(24(1))-dien-4alpha-carboxylate + 6 Ferricytochrome b5 + 4 H2O (R12378, EC 1.14.18.11). Catalysed by plant 4alpha-monomethylsterol monooxygenase: 104815774, 104826306.
18. 3beta-Hydroxyergosta-7,24(24(1))-dien-4alpha-carboxylate <=> Episterone. 3beta-Hydroxyergosta-7,24(24(1))-dien-4alpha-carboxylate + NAD+ <=> Episterone + NADH + CO2 + H+ (R12375, EC 1.1.1.418). Catalysed by plant 3beta-hydroxysteroid-4alpha-carboxylate 3-dehydrogenase: 104802316, 104803571, 104804450, 104819910, 104819911.
19. Episterone <=> Episterol. Reaction R12400. No gene is listed for this step.
20. Episterol <=> 5-Dehydroepisterol. Episterol + 2 Ferrocytochrome b5 + Oxygen + 2 H+ <=> 5-Dehydroepisterol + 2 Ferricytochrome b5 + 2 H2O (R07491, EC 1.14.19.20). Catalysed by Delta7-sterol 5-desaturase: 104820939, 104822096, 104827161, 104827162.
21. 5-Dehydroepisterol <=> 24-Methylenecholesterol (R07492, EC 1.3.1.21). Catalysed by 7-dehydrocholesterol reductase: 104809047.
22. 24-Methylenecholesterol <=> Campesterol. 24-Methylenecholesterol + NADPH + H+ <=> Campesterol + NADP+ (R07493, EC 1.3.1.-). Catalysed by Delta24-sterol reductase: 104804923, 104815230.

[Reaction sequence 4 (genes listed for only part of it)]
1. (9Z,12Z,15Z)-Octadecatrienoic acid <=> 13(S)-HPOT. (9Z,12Z,15Z)-Octadecatrienoic acid + Oxygen <=> 13(S)-HPOT (R07869, EC 1.13.11.12). Catalysed by lipoxygenase: 104807897, 104807899, 104808056, 104808057, 104812216, 104814043.
2. 13(S)-HPOT <=> (9Z,15Z)-(13S)-12,13-Epoxyoctadeca-9,11,15-trienoic acid. 13(S)-HPOT <=> (9Z,15Z)-(13S)-12,13-Epoxyoctadeca-9,11,15-trienoic acid + H2O (R07863, EC 4.2.1.92). Catalysed by hydroperoxide dehydratase: 104803399, 104806952, 104819457.
3. (9Z,15Z)-(13S)-12,13-Epoxyoctadeca-9,11,15-trienoic acid <=> (9S,13S,15Z)-12-Oxophyto-10,15-dienoate (R03402, EC 5.3.99.6). Catalysed by allene oxide cyclase: 104805247, 104824037, 104825709.
4. (9S,13S,15Z)-12-Oxophyto-10,15-dienoate <=> (9S,13S,15Z)-12-Oxo-10,11-dihydrophyto-15-enoate. (9S,13S,15Z)-12-Oxo-10,11-dihydrophyto-15-enoate + NADP+ <=> (9S,13S,15Z)-12-Oxophyto-10,15-dienoate + NADPH + H+ (R03401, EC 1.3.1.42). Catalysed by 12-oxophytodienoic acid reductase: 104808886, 104808887, 104810435, 104819544, 104826586.
5. (9S,13S,15Z)-12-Oxo-10,11-dihydrophyto-15-enoate <=> OPC8-CoA. ATP + (9S,13S,15Z)-12-Oxo-10,11-dihydrophyto-15-enoate + CoA <=> AMP + Diphosphate + OPC8-CoA (R07887, EC 6.2.1.-). Catalysed by OPC-8:0 CoA ligase 1: 104809681, 104809728, 104811455, 104811456, 104813760.
6. OPC8-CoA <=> trans-2-Enoyl-OPC8-CoA. OPC8-CoA + FAD <=> trans-2-Enoyl-OPC8-CoA + FADH2 (R07888, EC 1.3.3.6). Catalysed by acyl-CoA oxidase: 104799116, 104800850, 104805957, 104806669, 104812770, 104814467, 104815504.
7. trans-2-Enoyl-OPC8-CoA => 3-Oxo-OPC8-CoA. 3-Hydroxy-OPC8-CoA <=> trans-2-Enoyl-OPC8-CoA + H2O (R07889, EC 4.2.1.17). Catalysed by enoyl-CoA hydratase/3-hydroxyacyl-CoA dehydrogenase: 104802693, 104814713, 104818910. Alternatively: 3-Hydroxy-OPC8-CoA + NAD+ <=> 3-Oxo-OPC8-CoA + NADH + H+ (R07890, EC 1.1.1.211, 1.1.1.35). Catalysed by enoyl-CoA hydratase/3-hydroxyacyl-CoA dehydrogenase: 104802693, 104814713, 104818910.
8. 3-Oxo-OPC8-CoA <=> OPC6-CoA. OPC6-CoA + Acetyl-CoA <=> CoA + 3-Oxo-OPC8-CoA (R07891, EC 2.3.1.16). Catalysed by acetyl-CoA acyltransferase 1: 104801047, 104818944, 104826110.
9. OPC6-CoA <=> trans-2-Enoyl-OPC6-CoA. OPC6-CoA + FAD <=> trans-2-Enoyl-OPC6-CoA + FADH2 (R07892, EC 1.3.3.6). Catalysed by acyl-CoA oxidase: 104799116, 104800850, 104805957, 104806669, 104812770, 104814467, 104815504.
10. trans-2-Enoyl-OPC6-CoA => 3-Oxo-OPC6-CoA. 3-Hydroxy-OPC6-CoA <=> trans-2-Enoyl-OPC6-CoA + H2O (R07893, EC 4.2.1.17). Catalysed by enoyl-CoA hydratase/3-hydroxyacyl-CoA dehydrogenase: 104802693, 104814713, 104818910. Alternatively: 3-Hydroxy-OPC6-CoA + NAD+ <=> 3-Oxo-OPC6-CoA + NADH + H+ (R07894, EC 1.1.1.211, 1.1.1.35). Catalysed by enoyl-CoA hydratase/3-hydroxyacyl-CoA dehydrogenase: 104802693, 104814713, 104818910.
11. 3-Oxo-OPC6-CoA <=> OPC4-CoA. OPC4-CoA + Acetyl-CoA <=> CoA + 3-Oxo-OPC6-CoA (R07895, EC 2.3.1.16). Catalysed by acetyl-CoA acyltransferase 1: 104801047, 104818944, 104826110.
12. OPC4-CoA <=> trans-2-Enoyl-OPC4-CoA. OPC4-CoA + FAD <=> trans-2-Enoyl-OPC4-CoA + FADH2 (R07896, EC 1.3.3.6). Catalysed by acyl-CoA oxidase: 104799116, 104800850, 104805957, 104806669, 104812770, 104814467, 104815504.
13. trans-2-Enoyl-OPC4-CoA => 3-Oxo-OPC4-CoA. 3-Hydroxy-OPC4-CoA <=> trans-2-Enoyl-OPC4-CoA + H2O (R07897, EC 4.2.1.17). Catalysed by enoyl-CoA hydratase/3-hydroxyacyl-CoA dehydrogenase: 104802693, 104814713, 104818910. Alternatively: 3-Hydroxy-OPC4-CoA + NAD+ <=> 3-Oxo-OPC4-CoA + NADH + H+ (R07898, EC 1.1.1.211, 1.1.1.35). Catalysed by enoyl-CoA hydratase/3-hydroxyacyl-CoA dehydrogenase: 104802693, 104814713, 104818910.
14. 3-Oxo-OPC4-CoA <=> (+)-7-Isojasmonic acid CoA. (+)-7-Isojasmonic acid CoA + Acetyl-CoA <=> CoA + 3-Oxo-OPC4-CoA (R07899, EC 2.3.1.16). Catalysed by acetyl-CoA acyltransferase 1: 104801047, 104818944, 104826110.
15. (+)-7-Isojasmonic acid CoA <=> (+)-7-Isojasmonic acid. Reaction R07902. No gene is listed for this step.

[Reaction sequence 5]
1. Dolichyl phosphate <=> N-Acetyl-D-glucosaminyldiphosphodolichol. UDP-N-acetyl-alpha-D-glucosamine + Dolichyl phosphate <=> UMP + N-Acetyl-D-glucosaminyldiphosphodolichol (R05969, EC 2.7.8.15). Catalysed by UDP-N-acetylglucosamine--dolichyl-phosphate N-acetylglucosaminephosphotransferase: 104803288, 104816968.
2. N-Acetyl-D-glucosaminyldiphosphodolichol <=> N,N'-Chitobiosyldiphosphodolichol. UDP-N-acetyl-D-glucosamine + N-Acetyl-D-glucosaminyldiphosphodolichol <=> UDP + N,N'-Chitobiosyldiphosphodolichol (R05970, EC 2.4.1.141). Catalysed by beta-1,4-N-acetylglucosaminyltransferase: 104805865; beta-1,4-N-acetylglucosaminyltransferase: 104807170, 104812842.
3. N,N'-Chitobiosyldiphosphodolichol <=> (GlcNAc)2 (Man)1 (PP-Dol)1. GDP-D-mannose + N,N'-Chitobiosyldiphosphodolichol <=> GDP + G00003 (R05972, EC 2.4.1.142). Catalysed by beta-1,4-mannosyltransferase: 104808122.
4. (GlcNAc)2 (Man)1 (PP-Dol)1 <=> (GlcNAc)2 (Man)2 (PP-Dol)1. GDP-D-mannose + G00003 <=> GDP + G00004 (R05973, EC 2.4.1.132). Catalysed by alpha-1,3/alpha-1,6-mannosyltransferase: 104812317.
5. (GlcNAc)2 (Man)2 (PP-Dol)1 <=> (GlcNAc)2 (Man)3 (PP-Dol)1. GDP-D-mannose + G00004 <=> GDP + G00005 (R06238, EC 2.4.1.257). Catalysed by alpha-1,3/alpha-1,6-mannosyltransferase: 104812317.
6. (GlcNAc)2 (Man)3 (PP-Dol)1 <=> (GlcNAc)2 (Man)4 (PP-Dol)1. G00005 + GDP-D-mannose <=> G10526 + GDP (R06127, EC 2.4.1.131). Catalysed by alpha-1,2-mannosyltransferase: 104810111.
7. (GlcNAc)2 (Man)4 (PP-Dol)1 <=> (GlcNAc)2 (Man)5 (PP-Dol)1. G10526 + GDP-D-mannose <=> G00006 + GDP (R06128, EC 2.4.1.131). Catalysed by alpha-1,2-mannosyltransferase: 104810111.
8. (GlcNAc)2 (Man)5 (PP-Dol)1 <=> (GlcNAc)2 (Man)6 (PP-Dol)1. Dolichyl phosphate D-mannose + G00006 <=> Dolichyl phosphate + G10595 (R06258, EC 2.4.1.258). Catalysed by alpha-1,3-mannosyltransferase: 104802172.
9. (GlcNAc)2 (Man)6 (PP-Dol)1 <=> (GlcNAc)2 (Man)7 (PP-Dol)1. Dolichyl phosphate D-mannose + G10595 <=> Dolichyl phosphate + G10596 (R06259, EC 2.4.1.259). Catalysed by alpha-1,2-mannosyltransferase: 104812323.
10. (GlcNAc)2 (Man)7 (PP-Dol)1 <=> (GlcNAc)2 (Man)8 (PP-Dol)1. Dolichyl phosphate D-mannose + G10596 <=> Dolichyl phosphate + G10597 (R06260, EC 2.4.1.260). Catalysed by alpha-1,6-mannosyltransferase: 104814061.
11. (GlcNAc)2 (Man)8 (PP-Dol)1 <=> (GlcNAc)2 (Man)9 (PP-Dol)1. Dolichyl phosphate D-mannose + G10597 <=> Dolichyl phosphate + G00007 (R06261, EC 2.4.1.261). Catalysed by alpha-1,2-mannosyltransferase: 104812323.
12. From the substrate of step 1: Dolichyl phosphate <=> Dolichyl beta-D-glucosyl phosphate. UDP-glucose + Dolichyl phosphate <=> UDP + Dolichyl beta-D-glucosyl phosphate (R01005, EC 2.4.1.117). Catalysed by dolichyl-phosphate beta-glucosyltransferase: 104824275.
13. Dolichyl beta-D-glucosyl phosphate + (GlcNAc)2 (Man)9 (PP-Dol)1 <=> (Glc)1 (GlcNAc)2 (Man)9 (PP-Dol)1. Dolichyl D-glucosyl phosphate + G00007 <=> Dolichyl phosphate + G10598 (R06262, EC 2.4.1.267). Catalysed by alpha-1,3-glucosyltransferase: 104823863.

The pathway described above: Metabolic pathways - Tarenaya hassleriana (spider flower)
KEGG pathway thj01100
Class: Pathway map
